Path2Models BMID000000142789: Purine metabolism
Organism: Streptococcus mutans GS-5
60 reactions and 47 genes.
The model assigns no subsystems; reactions are grouped by the KEGG pathway of their KEGG reaction, so a group may be only a fragment of its pathway. Arrows are two-way because the pipeline did not curate directions.

- pyruvate + ATP ⇌ H(+) + ADP + phosphoenolpyruvate in the intracellular. ATP:pyruvate 2-O-phosphotransferase (EC 2.7.1.40), encoded by SMUGS5_05290.
- H(+) + pyruvate + GTP ⇌ H(+) + GDP(2-) + phosphoenolpyruvate in the intracellular. GTP:pyruvate 2-O-phosphotransferase (EC 2.7.1.40), encoded by SMUGS5_05290.
- thioredoxin + GDP(2-) ⇌ thioredoxin disulfide + H2O + dGDP in the intracellular. 2'-Deoxyguanosine 5'-diphosphate:oxidized-thioredoxin 2'-oxidoreductase (EC 1.17.4.1), encoded by SMUGS5_02940 or SMUGS5_02945.
- dGDP + ADP ⇌ ATP + dGMP(2-) in the intracellular. ATP:dGMP phosphotransferase (EC 2.7.4.12, 2.7.4.8), encoded by SMUGS5_02055.
- pyruvate + dGTP(3-) ⇌ H(+) + dGDP + phosphoenolpyruvate in the intracellular. dGTP:pyruvate 2-O-phosphotransferase (EC 2.7.1.40), encoded by SMUGS5_05290.
- H(+) + ATP + dGDP ⇌ dGTP(3-) + ADP in the intracellular. ATP:dGDP phosphotransferase (EC 2.7.4.6), encoded by SMUGS5_05290.
- thioredoxin + GTP ⇌ thioredoxin disulfide + H2O + dGTP(3-) in the intracellular. 2'-Deoxyguanosine 5'-triphosphate:oxydized-thioredoxin 2'-oxidoreductase (EC 1.17.4.2), encoded by SMUGS5_09335.
- diphosphate(3-) + DNA ⇌ dGTP(3-) + DNA in the intracellular. Deoxyguanosine 5'-triphosphate:DNA deoxynucleotidyltransferase (DNA-directed) (EC 2.7.7.7), encoded by SMUGS5_00010 or SMUGS5_00525 or SMUGS5_01195 or SMUGS5_02750 or SMUGS5_05300 or SMUGS5_07115 or SMUGS5_07500.
- diphosphate(3-) + DNA ⇌ dATP + DNA in the intracellular. Deoxyadenosine 5'-triphosphate:DNA deoxynucleotidyltransferase (DNA-directed) (EC 2.7.7.7), encoded by SMUGS5_00010 or SMUGS5_00525 or SMUGS5_01195 or SMUGS5_02750 or SMUGS5_05300 or SMUGS5_07115 or SMUGS5_07500.
- thioredoxin + ATP ⇌ thioredoxin disulfide + H2O + dATP in the intracellular. 2'-Deoxyadenosine 5'-triphosphate:oxydized-thioredoxin 2'-oxidoreductase (EC 1.17.4.2), encoded by SMUGS5_09335.
- pyruvate + dATP ⇌ H(+) + dADP + phosphoenolpyruvate in the intracellular. dATP:pyruvate 2-O-phosphotransferase (EC 2.7.1.40), encoded by SMUGS5_05290.
- thioredoxin + ADP ⇌ thioredoxin disulfide + H2O + dADP in the intracellular. 2'-Deoxyadenosine 5'-diphosphate:oxidized-thioredoxin 2'-oxidoreductase (EC 1.17.4.1), encoded by SMUGS5_02940 or SMUGS5_02945.
- dADP + ADP ⇌ ATP + dAMP in the intracellular. ATP:dAMP phosphotransferase (EC 2.7.4.11, 2.7.4.3), encoded by SMUGS5_09025.
- ATP + dADP ⇌ dATP + ADP in the intracellular. ATP:dADP phosphotransferase (EC 2.7.4.6), encoded by SMUGS5_05290.
- H(+) + IMP(2-) + L-aspartate(1-) + GTP ⇌ 2 H(+) + GDP(2-) + N(6)-(1,2-dicarboxylatoethyl)-AMP(4-) + phosphate in the intracellular. IMP:L-aspartate ligase (GDP-forming) (EC 6.3.4.4), encoded by SMUGS5_01065.
- AMP + fumarate(2-) ⇌ N(6)-(1,2-dicarboxylatoethyl)-AMP(4-) in the intracellular. N6-(1,2-dicarboxyethyl)AMP AMP-lyase (fumarate-forming) (EC 4.3.2.2), encoded by SMUGS5_00250.
- H(+) + GMP(3-) + ATP ⇌ GDP(2-) + ADP in the intracellular. ATP:GMP phosphotransferase (EC 2.7.4.8), encoded by SMUGS5_02055.
- A 3'-phosphopolynucleotide + phosphate ⇌ GDP(2-) + A 3'-phosphopolynucleotide in the intracellular. polyribonucleotide:phosphate guanylyltransferase (EC 2.7.7.8), encoded by SMUGS5_00670.
- A 3'-phosphopolynucleotide + phosphate ⇌ A 3'-phosphopolynucleotide + ADP in the intracellular. polyribonucleotide:phosphate adenylyltransferase (EC 2.7.7.8), encoded by SMUGS5_00670.
- ATP + A 3'-phosphopolynucleotide ⇌ diphosphate(3-) + A 3'-phosphopolynucleotide in the intracellular. ATP:polynucleotide adenylyltransferase (EC 2.7.7.19, 2.7.7.48, 2.7.7.6), encoded by SMUGS5_00400 or SMUGS5_02060 or SMUGS5_08945 or SMUGS5_08950 or SMUGS5_09000.
- A 3'-phosphopolynucleotide + GTP ⇌ diphosphate(3-) + A 3'-phosphopolynucleotide in the intracellular. GTP:RNA guanylyltransferase (DNA-directed) (EC 2.7.7.48, 2.7.7.6), encoded by SMUGS5_00400 or SMUGS5_02060 or SMUGS5_08945 or SMUGS5_08950 or SMUGS5_09000.
- H2O + L-glutamine zwitterion + 5-phosphoribosyl diphosphate ⇌ diphosphate(3-) + 5-phosphonato-D-ribosylaminium(1-) + L-glutamate in the intracellular. 5-phosphoribosylamine:diphosphate phospho-alpha-D-ribosyltransferase (glutamate-amidating) (EC 2.4.2.14), encoded by SMUGS5_00145.
- H2O + 5'-xanthylate(2-) + ATP + L-glutamine zwitterion ⇌ 2 H(+) + diphosphate(3-) + GMP(3-) + AMP + L-glutamate in the intracellular. Xanthosine-5'-phosphate:L-glutamine amido-ligase (AMP-forming) (EC 6.3.4.1, 6.3.5.2), encoded by SMUGS5_04700 or SMUGS5_05460.
- H2O + ATP + L-glutamine zwitterion + N(2)-formyl-N(1)-(5-phospho-D-ribosyl)glycinamide(2-) ⇌ H(+) + 2-(Formamido)-N1-(5-prime-phosphoribosyl)acetamidine + ADP + L-glutamate + phosphate in the intracellular. 5'-Phosphoribosylformylglycinamide:L-glutamine amido-ligase (ADP-forming) (EC 6.3.5.3), encoded by SMUGS5_00130.
- H(+) + ATP + 2-(Formamido)-N1-(5-prime-phosphoribosyl)acetamidine ⇌ H(+) + 5-amino-1-(5-phosphonato-D-ribosyl)imidazol-3-ium + ADP + phosphate in the intracellular. 2-(Formamido)-N1-(5-phosphoribosyl)acetamidine cyclo-ligase (ADP-forming) (EC 6.3.3.1), encoded by SMUGS5_00155.
- 2 H(+) + 5-carboxylatoamino-1-(5-O-phosphonato-D-ribosyl)imidazole(3-) + ADP + phosphate ⇌ ATP + 5-amino-1-(5-phosphonato-D-ribosyl)imidazol-3-ium + bicarbonate in the intracellular. 5-amino-1-(5-phospho-D-ribosyl)imidazole:carbon-dioxide ligase (ADP-forming) (EC 6.3.4.18), encoded by SMUGS5_00220.
- 2 H(+) + diphosphate(3-) + GMP(3-) + AMP ⇌ NH4(+) + 5'-xanthylate(2-) + ATP in the intracellular. Xanthosine-5'-phosphate:ammonia ligase (AMP-forming) (EC 6.3.4.1, 6.3.5.2), encoded by SMUGS5_04700 or SMUGS5_05460.
- H(+) + H2O + 2'-deoxyadenosine ⇌ NH4(+) + 2'-deoxyinosine in the intracellular. Deoxyadenosine aminohydrolase (EC 3.5.4.17, 3.5.4.4), encoded by SMUGS5_05795.
- hypoxanthine + 2-deoxy-alpha-D-ribose 1-phosphate(2-) ⇌ phosphate + 2'-deoxyinosine in the intracellular. Deoxyinosine:orthophosphate ribosyltransferase (EC 2.4.2.1, 2.4.2.4), encoded by SMUGS5_05455 or SMUGS5_05465.
- H(+) + H2O + adenosine ⇌ NH4(+) + inosine in the intracellular. Adenosine aminohydrolase (EC 3.5.4.4), encoded by SMUGS5_05795.
- hypoxanthine + alpha-D-ribose 1-phosphate(2-) ⇌ inosine + phosphate in the intracellular. inosine:phosphate alpha-D-ribosyltransferase (EC 2.4.2.1, 2.4.2.15, 2.4.2.44), encoded by SMUGS5_05455 or SMUGS5_05465.
- 2 H(+) + carbamoyl phosphate(2-) + ADP ⇌ CO(2) + NH4(+) + ATP in the intracellular. ATP:carbamate phosphotransferase (EC 2.7.2.2), encoded by SMUGS5_01055.
- H(+) + NADH(2-) + 5'-xanthylate(2-) ⇌ IMP(2-) + H2O + NAD(+) in the intracellular. IMP:NAD+ oxidoreductase (EC 1.1.1.205), encoded by SMUGS5_09705.
- hypoxanthine + 5-phosphoribosyl diphosphate ⇌ diphosphate(3-) + IMP(2-) in the intracellular. IMP:diphosphate phospho-D-ribosyltransferase (EC 2.4.2.8), encoded by SMUGS5_00060.
- IMP(2-) + H2O ⇌ 5-formamido-1-(5-phospho-D-ribosyl)imidazole-4-carboxamide(2-) in the intracellular. IMP 1,2-hydrolase (decyclizing) (EC 2.1.2.3, 3.5.4.10), encoded by SMUGS5_00170.
- 10-formyltetrahydrofolate(2-) + 5-amino-1-(5-phospho-D-ribosyl)imidazole-4-carboxamide(2-) ⇌ 5-formamido-1-(5-phospho-D-ribosyl)imidazole-4-carboxamide(2-) + (6S)-5,6,7,8-tetrahydrofolate in the intracellular. 10-Formyltetrahydrofolate:5'-phosphoribosyl-5-amino-4-imidazolecarboxamide formyltransferase (EC 2.1.2.3), encoded by SMUGS5_00170 or SMUGS5_00160 or SMUGS5_04735.
- ATP + 5-amino-1-(5-phospho-D-ribosyl)imidazole-4-carboxamide(2-) + formate ⇌ 5-formamido-1-(5-phospho-D-ribosyl)imidazole-4-carboxamide(2-) + ADP + phosphate in the intracellular. 5-formaminoimidazole-4-carboxamide-1-beta-D-ribofuranosyl 5'-monophosphate synthetase (EC 6.3.4.-), encoded by SMUGS5_00170.
- H(+) + N(2)-formyl-N(1)-(5-phospho-D-ribosyl)glycinamide(2-) + (6S)-5,6,7,8-tetrahydrofolate ⇌ 10-formyltetrahydrofolate(2-) + N(1)-(5-phospho-D-ribosyl)glycinamide(1-) in the intracellular. 10-Formyltetrahydrofolate:5'-phosphoribosylglycinamide formyltransferase (EC 2.1.2.2), encoded by SMUGS5_00160 or SMUGS5_00170 or SMUGS5_04735.
- H(+) + N(1)-(5-phospho-D-ribosyl)glycinamide(1-) + ADP + phosphate ⇌ glycine + ATP + 5-phosphonato-D-ribosylaminium(1-) in the intracellular. 5-Phospho-D-ribosylamine:glycine ligase (ADP-forming) (EC 6.3.4.13), encoded by SMUGS5_00205.
- hypoxanthine + D-ribose 5-phosphate ⇌ IMP(2-) + H2O in the intracellular. 5'-Inosinate phosphoribohydrolase (EC 3.2.2.12), encoded by SMUGS5_00060.
- adenine + 5-phosphoribosyl diphosphate ⇌ diphosphate(3-) + AMP in the intracellular. AMP:diphosphate phospho-D-ribosyltransferase (EC 2.4.2.7, 2.4.2.8), encoded by SMUGS5_06545.
- 9H-xanthine + 5-phosphoribosyl diphosphate ⇌ diphosphate(3-) + 5'-xanthylate(2-) in the intracellular. XMP:pyrophosphate phosphoribosyltransferase (EC 2.4.2.22, 2.4.2.8), encoded by SMUGS5_00060.
- guanine + 5-phosphoribosyl diphosphate ⇌ diphosphate(3-) + GMP(3-) in the intracellular. GMP:diphosphate 5-phospho-alpha-D-ribosyltransferase (EC 2.4.2.22, 2.4.2.7, 2.4.2.8), encoded by SMUGS5_00060 or SMUGS5_06545.
- 5-phosphoribosyl diphosphate + 5-amino-4-imidazolecarboxyamide ⇌ diphosphate(3-) + 5-amino-1-(5-phospho-D-ribosyl)imidazole-4-carboxamide(2-) in the intracellular. 1-(5'-Phosphoribosyl)-5-amino-4-imidazolecarboxamide:pyrophosphate phosphoribosyltransferase (EC 2.4.2.7), encoded by SMUGS5_06545.
- (2S)-2-[5-amino-1-(5-O-phosphonato-beta-D-ribosyl)imidazole-4-carboxamido]succinate ⇌ 5-amino-1-(5-phospho-D-ribosyl)imidazole-4-carboxamide(2-) + fumarate(2-) in the intracellular. 1-(5'-Phosphoribosyl)-5-amino-4-(N-succinocarboxamide)-imidazole AMP-lyase (EC 4.3.2.2), encoded by SMUGS5_00250.
- H(+) + GTP + ADP ⇌ ATP + GDP(2-) in the intracellular. ATP:GDP phosphotransferase (EC 2.7.4.6, 2.7.4.8), encoded by SMUGS5_05290.
- H(+) + AMP + 5-phosphoribosyl diphosphate ⇌ ATP + D-ribose 5-phosphate in the intracellular. ATP:D-ribose-5-phosphate diphosphotransferase (EC 2.7.6.1), encoded by SMUGS5_00095 or SMUGS5_04620.
- alpha-D-ribose 1-phosphate(2-) ⇌ D-ribose 5-phosphate in the intracellular. D-Ribose 1,5-phosphomutase (EC 5.4.2.2, 5.4.2.7), encoded by SMUGS5_05485 or SMUGS5_04755.
- H2O + ADP-D-ribose ⇌ 2 H(+) + AMP + D-ribose 5-phosphate in the intracellular. ADP-ribose ribophosphohydrolase (EC 3.6.1.-, 3.6.1.13, 3.6.1.21, 3.6.1.53), encoded by SMUGS5_07355.
- H(+) + (2S)-2-[5-amino-1-(5-O-phosphonato-beta-D-ribosyl)imidazole-4-carboxamido]succinate + ADP + phosphate ⇌ ATP + L-aspartate(1-) + 5-amino-1-(5-phosphonato-D-ribosyl)imidazole-4-carboxylate in the intracellular. 1-(5-Phosphoribosyl)-5-amino-4-carboxyimidazole:L-aspartate ligase (ADP-forming) (EC 6.3.2.6), encoded by SMUGS5_00125.
- 5-amino-1-(5-phosphonato-D-ribosyl)imidazole-4-carboxylate ⇌ 5-carboxylatoamino-1-(5-O-phosphonato-D-ribosyl)imidazole(3-) in the intracellular. 5-carboxyamino-1-(5-phospho-D-ribosyl)imidazole carboxymutase (EC 5.4.99.18), encoded by SMUGS5_00215.
- AMP + ATP ⇌ 2 ADP in the intracellular. ATP:AMP phosphotransferase (EC 2.7.4.3), encoded by SMUGS5_09025.
- adenosine + phosphate ⇌ adenine + alpha-D-ribose 1-phosphate(2-) in the intracellular. Adenosine:phosphate alpha-D-ribosyltransferase (EC 2.4.2.1, 2.4.2.28), encoded by SMUGS5_05455 or SMUGS5_05465.
- adenine + 2-deoxy-alpha-D-ribose 1-phosphate(2-) ⇌ 2'-deoxyadenosine + phosphate in the intracellular. Deoxyadenosine:orthophosphate ribosyltransferase (EC 2.4.2.1, 2.4.2.4), encoded by SMUGS5_05455 or SMUGS5_05465.
- H2O + adenosine ⇌ adenine + beta-D-ribose in the intracellular. Adenosine ribohydrolase (EC 3.2.2.1, 3.2.2.7, 3.2.2.8), encoded by SMUGS5_05455 or SMUGS5_05465.
- 9H-xanthine + alpha-D-ribose 1-phosphate(2-) ⇌ xanthosine + phosphate in the intracellular. Xanthosine:orthophosphate ribosyltransferase (EC 2.4.2.-, 2.4.2.1), encoded by SMUGS5_05455 or SMUGS5_05465.
- guanine + alpha-D-ribose 1-phosphate(2-) ⇌ guanosine + phosphate in the intracellular. guanosine:phosphate alpha-D-ribosyltransferase (EC 2.4.2.1, 2.4.2.15), encoded by SMUGS5_05455 or SMUGS5_05465.
- guanine + 2-deoxy-alpha-D-ribose 1-phosphate(2-) ⇌ 2'-deoxyguanosine + phosphate in the intracellular. Deoxyguanosine:orthophosphate ribosyltransferase (EC 2.4.2.1, 2.4.2.4), encoded by SMUGS5_05455 or SMUGS5_05465.
- H(+) + AMP + guanosine 3'-diphosphate 5'-triphosphate ⇌ ATP + GTP in the intracellular. ATP:GTP 3'-diphosphotransferase (EC 2.7.6.5), encoded by SMUGS5_04610 or SMUGS5_09210.
- ATP + ADP ⇌ ATP + ADP in the intracellular. ATP:ADP phosphatransferase (EC 2.4.2.12, 2.7.4.6, 3.6.4.10), encoded by SMUGS5_05290.

Genes: SMUGS5_05290, SMUGS5_00095, SMUGS5_04620, SMUGS5_05485, SMUGS5_04755, SMUGS5_02940, SMUGS5_02945, SMUGS5_00145, SMUGS5_00205, SMUGS5_00160, SMUGS5_00170, SMUGS5_04735, SMUGS5_00155, SMUGS5_00250, SMUGS5_00125, SMUGS5_00670, SMUGS5_00400, SMUGS5_02060, SMUGS5_08945, SMUGS5_08950, SMUGS5_09000, SMUGS5_09335, SMUGS5_00010, SMUGS5_00525, SMUGS5_01195, SMUGS5_02750, SMUGS5_05300, SMUGS5_07115, SMUGS5_07500, SMUGS5_09025, SMUGS5_01065, SMUGS5_06545, SMUGS5_05795, SMUGS5_05455, SMUGS5_05465, SMUGS5_09705, SMUGS5_04700, SMUGS5_05460, SMUGS5_00060, SMUGS5_02055, SMUGS5_04610, SMUGS5_09210, SMUGS5_00130, SMUGS5_07355, SMUGS5_01055, SMUGS5_00220, SMUGS5_00215